KBase model GCF_000260985.4: Valine, leucine and isoleucine biosynthesis
Organism: Methylophaga nitratireducenticrescens
8 reactions and 8 genes.
The model file names no subsystems; reactions are grouped by the subsystem or pathway that their identifiers have in BiGG, VMH, KEGG or MetaCyc, so a group may be only a fragment of its pathway.

1. acetyl-CoA:3-methyl-2-oxobutanoate C-acetyltransferase (thioester-hydrolysing, carboxymethyl-forming), EC 2.3.3.13, 4.1.3.12
   H2O + Acetyl-CoA + 3-Methyl-2-oxobutanoate → CoA + H+ + 2-Isopropylmalate  (cytosol)
   Genes: Q7A_RS13340 and Q7A_RS09955

2. 2-Isopropylmalate hydro-lyase, EC 4.2.1.33
   2-Isopropylmalate ⇌ H2O + 2-Isopropylmaleate  (cytosol)
   Genes: Q7A_RS10735 or Q7A_RS14890 or (Q7A_RS14890 and Q7A_RS10735)

3. 3-Isopropylmalate hydro-lyase, EC 4.2.1.33
   3-Isopropylmalate ⇌ H2O + 2-Isopropylmaleate  (cytosol)
   Genes: Q7A_RS10735 or Q7A_RS14890 or (Q7A_RS14890 and Q7A_RS10735)

4. (S)-2-Aceto-2-hydroxybutanoate:NADP+ oxidoreductase (isomerizing), EC 1.1.1.86, 5.4.99.3
   2-Aceto-2-hydroxybutanoate ⇌ (R)-3-Hydroxy-3-methyl-2-oxopentanoate  (cytosol)
   Genes: Q7A_RS09965

5. (R)-2,3-Dihydroxy-3-methylpentanoate:NADP+ oxidoreductase (isomerizing), EC 1.1.1.86
   NADP + 2,3-Dihydroxy-3-methylvalerate ⇌ NADPH + H+ + (R)-3-Hydroxy-3-methyl-2-oxopentanoate  (cytosol)
   Genes: Q7A_RS09965

6. 3-Isopropylmalate:NAD+ oxidoreductase, EC 1.1.1.85
   NAD + 3-Isopropylmalate ⇌ NADH + H+ + 2-isopropyl-3-oxosuccinate  (cytosol)
   Genes: Q7A_RS10730

7. (R)-2,3-Dihydroxy-3-methylpentanoate hydro-lyase, EC 4.2.1.9
   2,3-Dihydroxy-3-methylvalerate → H2O + 3MOP  (cytosol)
   Genes: Q7A_RS04010 and Q7A_RS00135

8. (R)-2,3-Dihydroxy-3-methylbutanoate:NADP+ oxidoreductase (isomerizing), EC 1.1.1.86
   NADP + 2,3-Dihydroxy-isovalerate ⇌ NADPH + H+ + 2-Oxo-3-hydroxyisovalerate  (cytosol)
   Genes: Q7A_RS09965